Pathway: Metabolic pathways - Blastochloris tepida (part 2 of 7)
KEGG pathway blag01100
Organism: Blastochloris tepida (Prokaryotes > Bacteria > Alphaproteobacteria > Blastochloris)
The steps and any description are KEGG's general ones. This genome's genes are matched to them by orthology.

Lysine biosynthesis, succinyl-DAP pathway, aspartate => lysine (module M00016, complete in this genome):
5) 2,3,4,5-Tetrahydrodipicolinate <=> N-Succinyl-2-L-amino-6-oxoheptanedioate. Succinyl-CoA + 2,3,4,5-Tetrahydrodipicolinate + H2O <=> CoA + N-Succinyl-2-L-amino-6-oxoheptanedioate (R04365, EC 2.3.1.117). Catalysed by 2,3,4,5-tetrahydropyridine-2,6-dicarboxylate N-succinyltransferase: dapD (BLTE_28150).
6) N-Succinyl-2-L-amino-6-oxoheptanedioate <=> N-Succinyl-LL-2,6-diaminoheptanedioate. N-Succinyl-LL-2,6-diaminoheptanedioate + 2-Oxoglutarate <=> N-Succinyl-2-L-amino-6-oxoheptanedioate + L-Glutamate (R04475, EC 2.6.1.17). Catalysed by acetylornithine/N-succinyldiaminopimelate aminotransferase: argD (BLTE_29460); N-succinyldiaminopimelate aminotransferase: BLTE_30500.
7) N-Succinyl-LL-2,6-diaminoheptanedioate <=> LL-2,6-Diaminoheptanedioate. N-Succinyl-LL-2,6-diaminoheptanedioate + H2O <=> Succinate + LL-2,6-Diaminoheptanedioate (R02734, EC 3.5.1.18). Catalysed by succinyl-diaminopimelate desuccinylase: dapE_1 (BLTE_28140).
8) LL-2,6-Diaminoheptanedioate <=> meso-2,6-Diaminoheptanedioate (R02735, EC 5.1.1.7). Catalysed by diaminopimelate epimerase: dapF (BLTE_32920).
9) meso-2,6-Diaminoheptanedioate <=> L-Lysine. meso-2,6-Diaminoheptanedioate <=> L-Lysine + CO2 (R00451, EC 4.1.1.20). Catalysed by diaminopimelate decarboxylase: lysA (BLTE_34580).

Gluconeogenesis, oxaloacetate => fructose-6P (module M00003, complete in this genome):
1) Oxaloacetate <=> Phosphoenolpyruvate. GTP + Oxaloacetate <=> GDP + Phosphoenolpyruvate + CO2 (R00431, EC 4.1.1.32). Catalysed by phosphoenolpyruvate carboxykinase (GTP): pckG (BLTE_00890). Alternatively: ITP + Oxaloacetate <=> IDP + Phosphoenolpyruvate + CO2 (R00726, EC 4.1.1.32). Catalysed by phosphoenolpyruvate carboxykinase (GTP): pckG.
2) Phosphoenolpyruvate <=> 2-Phospho-D-glycerate. Reaction R00658 (eno), as in step 9 of module M00001.
3) 2-Phospho-D-glycerate <=> 3-Phospho-D-glycerate. Reaction R01518 (gpmA), as in step 8 of module M00001.
4) 3-Phospho-D-glycerate <=> 3-Phospho-D-glyceroyl phosphate. Reaction R01512 (pgk), as in step 2 of module M00165.
5) 3-Phospho-D-glyceroyl phosphate <=> D-Glyceraldehyde 3-phosphate. Reaction R01061 (gapA), as in step 3 of module M00165.
6) D-Glyceraldehyde 3-phosphate <=> Glycerone phosphate. Reaction R01015 (tpiA), as in step 4 of module M00165.
7) Glycerone phosphate + D-Glyceraldehyde 3-phosphate <=> D-Fructose 1,6-bisphosphate. Reaction R01068 (cbbA), as in step 5 of module M00165.
8) D-Fructose 1,6-bisphosphate <=> D-Fructose 6-phosphate. Reaction R00762 (fbp, BLTE_19370), as in step 6 of module M00165.

C5 isoprenoid biosynthesis, non-mevalonate pathway (module M00096, complete in this genome):
1) D-Glyceraldehyde 3-phosphate + Pyruvate <=> 1-Deoxy-D-xylulose 5-phosphate. Pyruvate + D-Glyceraldehyde 3-phosphate <=> 1-Deoxy-D-xylulose 5-phosphate + CO2 (R05636, EC 2.2.1.7). Catalysed by 1-deoxy-D-xylulose-5-phosphate synthase: dxs (BLTE_24400).
2) 1-Deoxy-D-xylulose 5-phosphate <=> 2-C-Methyl-D-erythritol 4-phosphate. 2-C-Methyl-D-erythritol 4-phosphate + NADP+ <=> 1-Deoxy-D-xylulose 5-phosphate + NADPH + H+ (R05688, EC 1.1.1.267). Catalysed by 1-deoxy-D-xylulose-5-phosphate reductoisomerase: dxr (BLTE_09390).
3) 2-C-Methyl-D-erythritol 4-phosphate <=> 4-(Cytidine 5'-diphospho)-2-C-methyl-D-erythritol. 2-C-Methyl-D-erythritol 4-phosphate + CTP <=> 4-(Cytidine 5'-diphospho)-2-C-methyl-D-erythritol + Diphosphate (R05633, EC 2.7.7.60). Catalysed by 2-C-methyl-D-erythritol 4-phosphate cytidylyltransferase / 2-C-methyl-D-erythritol 2,4-cyclodiphosphate synthase: ispDF (BLTE_18630).
4) 4-(Cytidine 5'-diphospho)-2-C-methyl-D-erythritol <=> 2-Phospho-4-(cytidine 5'-diphospho)-2-C-methyl-D-erythritol. 4-(Cytidine 5'-diphospho)-2-C-methyl-D-erythritol + ATP <=> 2-Phospho-4-(cytidine 5'-diphospho)-2-C-methyl-D-erythritol + ADP (R05634, EC 2.7.1.148). Catalysed by 4-diphosphocytidyl-2-C-methyl-D-erythritol kinase: ispE (BLTE_24530).
5) 2-Phospho-4-(cytidine 5'-diphospho)-2-C-methyl-D-erythritol <=> 2-C-Methyl-D-erythritol 2,4-cyclodiphosphate. 2-Phospho-4-(cytidine 5'-diphospho)-2-C-methyl-D-erythritol <=> 2-C-Methyl-D-erythritol 2,4-cyclodiphosphate + CMP (R05637, EC 4.6.1.12). Catalysed by 2-C-methyl-D-erythritol 4-phosphate cytidylyltransferase / 2-C-methyl-D-erythritol 2,4-cyclodiphosphate synthase: ispDF.
6) 2-C-Methyl-D-erythritol 2,4-cyclodiphosphate <=> 1-Hydroxy-2-methyl-2-butenyl 4-diphosphate. 2-C-Methyl-D-erythritol 2,4-cyclodiphosphate + 2 Reduced ferredoxin <=> 1-Hydroxy-2-methyl-2-butenyl 4-diphosphate + H2O + 2 Oxidized ferredoxin (R08689, EC 1.17.7.1). Catalysed by (E)-4-hydroxy-3-methylbut-2-enyl-diphosphate synthase: ispG (BLTE_34740). Alternatively: 1-Hydroxy-2-methyl-2-butenyl 4-diphosphate + H2O + Oxidized flavodoxin <=> 2-C-Methyl-D-erythritol 2,4-cyclodiphosphate + Reduced flavodoxin (R10859, EC 1.17.7.3). Catalysed by (E)-4-hydroxy-3-methylbut-2-enyl-diphosphate synthase: ispG.
7) 1-Hydroxy-2-methyl-2-butenyl 4-diphosphate <=> Isopentenyl diphosphate. 1-Hydroxy-2-methyl-2-butenyl 4-diphosphate + 2 Reduced ferredoxin + 2 H+ <=> Isopentenyl diphosphate + 2 Oxidized ferredoxin + H2O (R05884, EC 1.17.7.4). Catalysed by 4-hydroxy-3-methylbut-2-en-1-yl diphosphate reductase: ispH (BLTE_02310), ispH1 (BLTE_04560).
8) Isopentenyl diphosphate <=> Dimethylallyl diphosphate (R01123, EC 5.3.3.2). Catalysed by isopentenyl-diphosphate Delta-isomerase: idi (BLTE_22800).

UDP-MurNAc biosynthesis, Fru-6P => UDP-MurNAc (module M00995, complete in this genome):
1) D-Fructose 6-phosphate <=> D-Glucosamine 6-phosphate. L-Glutamine + D-Fructose 6-phosphate <=> L-Glutamate + D-Glucosamine 6-phosphate (R00768, EC 2.6.1.16). Catalysed by glutamine---fructose-6-phosphate transaminase (isomerizing): glmS (BLTE_09570).
2) D-Glucosamine 6-phosphate <=> alpha-D-Glucosamine 1-phosphate. alpha-D-Glucosamine 1-phosphate <=> D-Glucosamine 6-phosphate (R02060, EC 5.4.2.10). Catalysed by phosphoglucosamine mutase: glmM (BLTE_35750).
3) alpha-D-Glucosamine 1-phosphate <=> N-Acetyl-alpha-D-glucosamine 1-phosphate. Acetyl-CoA + alpha-D-Glucosamine 1-phosphate <=> CoA + N-Acetyl-alpha-D-glucosamine 1-phosphate (R05332, EC 2.3.1.157). Catalysed by bifunctional UDP-N-acetylglucosamine pyrophosphorylase / glucosamine-1-phosphate N-acetyltransferase: glmU (BLTE_09560).
4) N-Acetyl-alpha-D-glucosamine 1-phosphate <=> UDP-N-acetyl-alpha-D-glucosamine. UTP + N-Acetyl-alpha-D-glucosamine 1-phosphate <=> Diphosphate + UDP-N-acetyl-alpha-D-glucosamine (R00416, EC 2.7.7.23). Catalysed by bifunctional UDP-N-acetylglucosamine pyrophosphorylase / glucosamine-1-phosphate N-acetyltransferase: glmU.
5) UDP-N-acetyl-alpha-D-glucosamine <=> UDP-N-acetyl-3-(1-carboxyvinyl)-D-glucosamine. Phosphoenolpyruvate + UDP-N-acetyl-alpha-D-glucosamine <=> UDP-N-acetyl-3-(1-carboxyvinyl)-D-glucosamine + Orthophosphate (R00660, EC 2.5.1.7). Catalysed by UDP-N-acetylglucosamine 1-carboxyvinyltransferase: murA (BLTE_23710).
6) UDP-N-acetyl-3-(1-carboxyvinyl)-D-glucosamine <=> UDP-N-acetylmuramate. UDP-N-acetylmuramate + NAD+ <=> UDP-N-acetyl-3-(1-carboxyvinyl)-D-glucosamine + NADH + H+ (R03191, EC 1.3.1.98). Catalysed by UDP-N-acetylmuramate dehydrogenase: murB (BLTE_02860). Alternatively: UDP-N-acetylmuramate + NADP+ <=> UDP-N-acetyl-3-(1-carboxyvinyl)-D-glucosamine + NADPH + H+ (R03192, EC 1.3.1.98). Catalysed by UDP-N-acetylmuramate dehydrogenase: murB.

Tryptophan biosynthesis, chorismate => tryptophan (module M00023, complete in this genome):
1) Chorismate <=> Anthranilate. Chorismate + Ammonia <=> Anthranilate + Pyruvate + H2O (R00985, EC 4.1.3.27). Catalysed by anthranilate synthase component I: BLTE_23080; anthranilate synthase component II: BLTE_23110. Alternatively: Chorismate + L-Glutamine <=> Anthranilate + Pyruvate + L-Glutamate (R00986, EC 4.1.3.27). Catalysed by anthranilate synthase component I: BLTE_23080; anthranilate synthase component II: BLTE_23110.
2) Anthranilate <=> N-(5-Phospho-D-ribosyl)anthranilate. N-(5-Phospho-D-ribosyl)anthranilate + Diphosphate <=> Anthranilate + 5-Phospho-alpha-D-ribose 1-diphosphate (R01073, EC 2.4.2.18). Catalysed by anthranilate phosphoribosyltransferase: trpD (BLTE_23120).
3) N-(5-Phospho-D-ribosyl)anthranilate <=> 1-(2-Carboxyphenylamino)-1-deoxy-D-ribulose 5-phosphate (R03509, EC 5.3.1.24). Catalysed by phosphoribosylanthranilate isomerase: trpF (BLTE_29860).
4) 1-(2-Carboxyphenylamino)-1-deoxy-D-ribulose 5-phosphate <=> Indoleglycerol phosphate. 1-(2-Carboxyphenylamino)-1-deoxy-D-ribulose 5-phosphate <=> Indoleglycerol phosphate + CO2 + H2O (R03508, EC 4.1.1.48). Catalysed by indole-3-glycerol phosphate synthase: trpC (BLTE_23130).
5) Indoleglycerol phosphate <=> L-Tryptophan. L-Serine + Indoleglycerol phosphate <=> L-Tryptophan + D-Glyceraldehyde 3-phosphate + H2O (R02722, EC 4.2.1.20). Catalysed by tryptophan synthase alpha chain: trpA (BLTE_29880); tryptophan synthase beta chain: trpB_2 (BLTE_29870); tryptophan synthase beta chain: trpB_1 (BLTE_14390).

Threonine biosynthesis, aspartate => homoserine => threonine (module M00018, complete in this genome):
1) L-Aspartate <=> 4-Phospho-L-aspartate. Reaction R00480 (BLTE_00200), as in step 1 of module M00016.
2) 4-Phospho-L-aspartate <=> L-Aspartate 4-semialdehyde. Reaction R02291 (asd), as in step 2 of module M00016.
3) L-Aspartate 4-semialdehyde <=> L-Homoserine. L-Homoserine + NAD+ <=> L-Aspartate 4-semialdehyde + NADH + H+ (R01773, EC 1.1.1.3). Catalysed by homoserine dehydrogenase: hom (BLTE_19380). Alternatively: L-Homoserine + NADP+ <=> L-Aspartate 4-semialdehyde + NADPH + H+ (R01775, EC 1.1.1.3). Catalysed by homoserine dehydrogenase: hom.
4) L-Homoserine <=> O-Phospho-L-homoserine. ATP + L-Homoserine <=> ADP + O-Phospho-L-homoserine (R01771, EC 2.7.1.39). Catalysed by homoserine kinase type II: thrB (BLTE_04550).
5) O-Phospho-L-homoserine <=> L-Threonine. O-Phospho-L-homoserine + H2O <=> L-Threonine + Orthophosphate (R01466, EC 4.2.3.1). Catalysed by threonine synthase: thrC (BLTE_25210).

Lycopene biosynthesis, geranylgeranyl-PP => lycopene (module M00097, complete in this genome):
1) Geranylgeranyl diphosphate <=> Prephytoene diphosphate. 2 Geranylgeranyl diphosphate <=> Diphosphate + Prephytoene diphosphate (R02065, EC 2.5.1.32). Catalysed by 15-cis-phytoene synthase: BLTE_02260, crtB (BLTE_14000).
2) Prephytoene diphosphate <=> 15-cis-Phytoene. Prephytoene diphosphate <=> Diphosphate + 15-cis-Phytoene (R04218, EC 2.5.1.32). Catalysed by 15-cis-phytoene synthase: BLTE_02260, crtB.
3) 15-cis-Phytoene <=> 15,9'-dicis-Phytofluene. Reaction R09653. No gene is listed for this step.
4) 15,9'-dicis-Phytofluene <=> 9,15,9'-tricis-zeta-Carotene. Reaction R09654. No gene is listed for this step.
5) 9,15,9'-tricis-zeta-Carotene <=> 9,9'-dicis-zeta-Carotene. Reaction R09655. No gene is listed for this step.
6) 9,9'-dicis-zeta-Carotene <=> 7,9,9'-tricis-Neurosporene. Reaction R09656. No gene is listed for this step.
7) 7,9,9'-tricis-Neurosporene <=> 7,9,7',9'-tetracis-Lycopene. Reaction R09658. No gene is listed for this step.
8) 7,9,7',9'-tetracis-Lycopene <=> Lycopene. Reaction R07512. No gene is listed for this step.
9) From the product of step 2: 15-cis-Phytoene <=> all-trans-Phytofluene. 15-cis-Phytoene + Acceptor <=> all-trans-Phytofluene + Reduced acceptor (R09692, EC 1.3.99.28, 1.3.99.29, 1.3.99.31). Catalysed by phytoene desaturase: BLTE_02270, BLTE_15820.
10) all-trans-Phytofluene <=> all-trans-zeta-Carotene. all-trans-Phytofluene + Acceptor <=> all-trans-zeta-Carotene + Reduced acceptor (R04787, EC 1.3.99.28, 1.3.99.29, 1.3.99.31). Catalysed by phytoene desaturase: BLTE_02270, BLTE_15820.
11) all-trans-zeta-Carotene <=> all-trans-Neurosporene. all-trans-zeta-Carotene + Reduced acceptor + Oxygen <=> all-trans-Neurosporene + 2 H2O + Acceptor (R04798, EC 1.3.99.26, 1.3.99.28, 1.3.99.31). Catalysed by phytoene desaturase: BLTE_02270, BLTE_15820.
12) all-trans-Neurosporene <=> Lycopene. all-trans-Neurosporene + Reduced acceptor + Oxygen <=> Lycopene + Acceptor + 2 H2O (R04800, EC 1.3.99.26, 1.3.99.31). Catalysed by phytoene desaturase: BLTE_02270, BLTE_15820.

Ornithine biosynthesis, glutamate => ornithine (module M00028, complete in this genome):
1) L-Glutamate <=> N-Acetyl-L-glutamate. Acetyl-CoA + L-Glutamate <=> CoA + N-Acetyl-L-glutamate (R00259, EC 2.3.1.1). Catalysed by glutamate N-acetyltransferase / amino-acid N-acetyltransferase: argJ (BLTE_00120).
2) N-Acetyl-L-glutamate <=> N-Acetyl-L-glutamate 5-phosphate. ATP + N-Acetyl-L-glutamate <=> ADP + N-Acetyl-L-glutamate 5-phosphate (R02649, EC 2.7.2.8). Catalysed by acetylglutamate kinase: argB (BLTE_28170).
3) N-Acetyl-L-glutamate 5-phosphate <=> N-Acetyl-L-glutamate 5-semialdehyde. N-Acetyl-L-glutamate 5-semialdehyde + Orthophosphate + NADP+ <=> N-Acetyl-L-glutamate 5-phosphate + NADPH + H+ (R03443, EC 1.2.1.38). Catalysed by N-acetyl-gamma-glutamyl-phosphate reductase: argC (BLTE_19460).
4) N-Acetyl-L-glutamate 5-semialdehyde <=> N-Acetylornithine. N-Acetylornithine + 2-Oxoglutarate <=> N-Acetyl-L-glutamate 5-semialdehyde + L-Glutamate (R02283, EC 2.6.1.11). Catalysed by acetylornithine/N-succinyldiaminopimelate aminotransferase: argD.
5) N-Acetylornithine <=> L-Ornithine. N-Acetylornithine + L-Glutamate <=> L-Ornithine + N-Acetyl-L-glutamate (R02282, EC 2.3.1.35). Catalysed by glutamate N-acetyltransferase / amino-acid N-acetyltransferase: argJ.

Guanine ribonucleotide biosynthesis, IMP => GDP,GTP (module M00050, complete in this genome):
1) IMP <=> Xanthosine 5'-phosphate. IMP + NAD+ + H2O <=> Xanthosine 5'-phosphate + NADH + H+ (R01130, EC 1.1.1.205). Catalysed by IMP dehydrogenase: guaB (BLTE_26570).
2) Xanthosine 5'-phosphate <=> GMP. ATP + Xanthosine 5'-phosphate + Ammonia <=> AMP + Diphosphate + GMP (R01230, EC 6.3.5.2). Catalysed by GMP synthase (glutamine-hydrolysing): guaA (BLTE_26690). Alternatively: ATP + Xanthosine 5'-phosphate + L-Glutamine + H2O <=> AMP + Diphosphate + GMP + L-Glutamate (R01231, EC 6.3.5.2). Catalysed by GMP synthase (glutamine-hydrolysing): guaA.
3) GMP <=> GDP. ATP + GMP <=> ADP + GDP (R00332, EC 2.7.4.8). Catalysed by guanylate kinase: gmk (BLTE_03700).
4) GDP <=> GTP. ATP + GDP <=> ADP + GTP (R00330, EC 2.7.4.6). Catalysed by nucleoside-diphosphate kinase: ndk (BLTE_19700).

Pyrimidine ribonucleotide biosynthesis, UMP => UDP/UTP,CDP/CTP (module M00052, complete in this genome):
1) UMP <=> UDP. ATP + UMP <=> ADP + UDP (R00158, EC 2.7.4.22). Catalysed by uridylate kinase: pyrH (BLTE_09350).
2) UDP <=> UTP. ATP + UDP <=> ADP + UTP (R00156, EC 2.7.4.6). Catalysed by nucleoside-diphosphate kinase: ndk.
3) UTP <=> CTP. ATP + UTP + Ammonia <=> ADP + Orthophosphate + CTP (R00571, EC 6.3.4.2). Catalysed by CTP synthase: pyrG (BLTE_23040). Alternatively: ATP + UTP + L-Glutamine + H2O <=> ADP + Orthophosphate + CTP + L-Glutamate (R00573, EC 6.3.4.2). Catalysed by CTP synthase: pyrG.
4) CTP <=> CDP. ATP + CDP <=> ADP + CTP (R00570, EC 2.7.4.6). Catalysed by nucleoside-diphosphate kinase: ndk.

NAD biosynthesis, aspartate => quinolinate => NAD (module M00115, complete in this genome):
1) L-Aspartate <=> Iminoaspartate. L-Aspartate + Oxygen <=> Iminoaspartate + Hydrogen peroxide (R00481, EC 1.4.3.16). Catalysed by L-aspartate oxidase: nadB (BLTE_01420).
2) Iminoaspartate <=> Quinolinate. Quinolinate + 2 H2O + Orthophosphate <=> Iminoaspartate + Glycerone phosphate (R04292, EC 2.5.1.72). Catalysed by quinolinate synthase: nadA (BLTE_01410).
3) Quinolinate <=> Nicotinate D-ribonucleotide. Nicotinate D-ribonucleotide + Diphosphate + CO2 <=> Quinolinate + 5-Phospho-alpha-D-ribose 1-diphosphate (R03348, EC 2.4.2.19). Catalysed by nicotinate-nucleotide pyrophosphorylase (carboxylating): BLTE_01430.
4) Nicotinate D-ribonucleotide <=> Deamino-NAD+. ATP + Nicotinate D-ribonucleotide <=> Diphosphate + Deamino-NAD+ (R03005, EC 2.7.7.18). Catalysed by nicotinate-nucleotide adenylyltransferase: nadD (BLTE_32810).
5) Deamino-NAD+ <=> NAD+. ATP + Deamino-NAD+ + Ammonia <=> AMP + Diphosphate + NAD+ (R00189, EC 6.3.1.5). Catalysed by NAD+ synthase: nadE (BLTE_11040).

Coenzyme A biosynthesis, pantothenate => CoA (module M00120, complete in this genome):
1) Pantothenate <=> D-4'-Phosphopantothenate. ATP + Pantothenate <=> ADP + D-4'-Phosphopantothenate (R03018, EC 2.7.1.33). Catalysed by type I pantothenate kinase: coaA (BLTE_32320).
2) D-4'-Phosphopantothenate <=> (R)-4'-Phosphopantothenoyl-L-cysteine. CTP + D-4'-Phosphopantothenate + L-Cysteine <=> CMP + Diphosphate + (R)-4'-Phosphopantothenoyl-L-cysteine (R04231, EC 6.3.2.5). Catalysed by phosphopantothenoylcysteine decarboxylase / phosphopantothenate---cysteine ligase: BLTE_29240.
3) (R)-4'-Phosphopantothenoyl-L-cysteine <=> Pantetheine 4'-phosphate. (R)-4'-Phosphopantothenoyl-L-cysteine <=> Pantetheine 4'-phosphate + CO2 (R03269, EC 4.1.1.36). Catalysed by phosphopantothenoylcysteine decarboxylase / phosphopantothenate---cysteine ligase: BLTE_29240.
4) Pantetheine 4'-phosphate <=> Dephospho-CoA. ATP + Pantetheine 4'-phosphate <=> Diphosphate + Dephospho-CoA (R03035, EC 2.7.7.3). Catalysed by pantetheine-phosphate adenylyltransferase: coaD (BLTE_18900).
5) Dephospho-CoA <=> CoA. ATP + Dephospho-CoA <=> ADP + CoA (R00130, EC 2.7.1.24). Catalysed by dephospho-CoA kinase: coaE (BLTE_32470).

Molybdenum cofactor biosynthesis, GTP => molybdenum cofactor (module M00880, complete in this genome):
1) GTP <=> (8S)-3',8-Cyclo-7,8-dihydroguanosine 5'-triphosphate. GTP + S-Adenosyl-L-methionine + Reduced acceptor <=> (8S)-3',8-Cyclo-7,8-dihydroguanosine 5'-triphosphate + 5'-Deoxyadenosine + L-Methionine + Acceptor (R09394, EC 4.1.99.22). Catalysed by GTP 3',8-cyclase: moaA_1 (BLTE_09830), moaA_2 (BLTE_10080).
2) (8S)-3',8-Cyclo-7,8-dihydroguanosine 5'-triphosphate <=> Precursor Z. (8S)-3',8-Cyclo-7,8-dihydroguanosine 5'-triphosphate + H2O <=> Precursor Z + Diphosphate (R11372, EC 4.6.1.17). Catalysed by cyclic pyranopterin monophosphate synthase: moaC (BLTE_23140).
3) Precursor Z <=> Molybdopterin. Precursor Z + 2 Thiocarboxy-[sulfur-carrier protein] <=> Molybdopterin + 2 Sulfur-carrier protein (R09395, EC 2.8.1.12). Catalysed by molybdopterin synthase catalytic subunit: moaE (BLTE_03920).
4) Molybdopterin <=> Adenylated molybdopterin. ATP + Molybdopterin <=> Diphosphate + Adenylated molybdopterin (R09726, EC 2.7.7.75). Catalysed by molybdopterin adenylyltransferase: mogA (BLTE_23760).
5) Adenylated molybdopterin <=> Molybdoenzyme molybdenum cofactor. Adenylated molybdopterin + Molybdate <=> Molybdoenzyme molybdenum cofactor + AMP + H2O (R09735, EC 2.10.1.1). Catalysed by molybdopterin molybdotransferase: moeA (BLTE_23150).

Adenine ribonucleotide biosynthesis, IMP => ADP,ATP (module M00049, complete in this genome):
1) IMP <=> N6-(1,2-Dicarboxyethyl)-AMP. GTP + IMP + L-Aspartate <=> GDP + Orthophosphate + N6-(1,2-Dicarboxyethyl)-AMP (R01135, EC 6.3.4.4). Catalysed by adenylosuccinate synthase: purA (BLTE_35820).
2) N6-(1,2-Dicarboxyethyl)-AMP <=> AMP. N6-(1,2-Dicarboxyethyl)-AMP <=> Fumarate + AMP (R01083, EC 4.3.2.2). Catalysed by adenylosuccinate lyase: purB.
3) AMP <=> ADP. ATP + AMP <=> 2 ADP (R00127, EC 2.7.4.3). Catalysed by adenylate kinase: BLTE_17630.
4) ADP <=> ATP. ATP + NDP <=> ADP + Nucleoside triphosphate (R00331, EC 2.7.4.6). Catalysed by nucleoside-diphosphate kinase: ndk.

Benzoyl-CoA degradation, benzoyl-CoA => 3-hydroxypimeloyl-CoA (module M00541, complete in this genome):
1) Benzoyl-CoA <=> Cyclohexa-1,5-diene-1-carbonyl-CoA. Benzoyl-CoA + Reduced ferredoxin + 2 ATP + 2 H2O <=> Cyclohexa-1,5-diene-1-carbonyl-CoA + Oxidized ferredoxin + 2 Orthophosphate + 2 ADP (R02451, EC 1.3.7.8). Catalysed by benzoyl-CoA reductase subunit C: hadC (BLTE_16510); benzoyl-CoA reductase subunit B: BLTE_16500; benzoyl-CoA reductase subunit A: BLTE_16490; benzoyl-CoA reductase subunit D: BLTE_16480.
2) Cyclohexa-1,5-diene-1-carbonyl-CoA <=> 6-Hydroxycyclohex-1-ene-1-carbonyl-CoA. Cyclohexa-1,5-diene-1-carbonyl-CoA + H2O <=> 6-Hydroxycyclohex-1-ene-1-carbonyl-CoA (R05597, EC 4.2.1.100). Catalysed by cyclohexa-1,5-dienecarbonyl-CoA hydratase: BLTE_16520.
3) 6-Hydroxycyclohex-1-ene-1-carbonyl-CoA <=> 6-Oxocyclohex-1-ene-1-carbonyl-CoA. 6-Hydroxycyclohex-1-ene-1-carbonyl-CoA + NAD+ <=> 6-Oxocyclohex-1-ene-1-carbonyl-CoA + NADH + H+ (R05581, EC 1.1.1.368). Catalysed by 6-hydroxycyclohex-1-ene-1-carbonyl-CoA dehydrogenase: BLTE_16540.
4) 6-Oxocyclohex-1-ene-1-carbonyl-CoA <=> 3-Hydroxypimeloyl-CoA. 6-Oxocyclohex-1-ene-1-carbonyl-CoA + 2 H2O <=> 3-Hydroxypimeloyl-CoA (R05594, EC 3.7.1.21). Catalysed by 6-oxocyclohex-1-ene-carbonyl-CoA hydrolase: BLTE_16530.

Glycine cleavage system (module M00621, complete in this genome):
1) Glycine + Lipoylprotein <=> [Protein]-S8-aminomethyldihydrolipoyllysine + CO2 (R03425, EC 1.4.4.2). Catalysed by glycine cleavage system P protein (glycine dehydrogenase) subunit 1: gcvPA (BLTE_01710); glycine cleavage system P protein (glycine dehydrogenase) subunit 2: gcvPB (BLTE_01720).
2) [Protein]-S8-aminomethyldihydrolipoyllysine + Tetrahydrofolate <=> Dihydrolipoylprotein + 5,10-Methylenetetrahydrofolate + Ammonia (R04125, EC 2.1.2.10). Catalysed by glycine cleavage system T protein (aminomethyltransferase): BLTE_01690.
3) Dihydrolipoylprotein <=> Lipoylprotein. Dihydrolipoylprotein + NAD+ <=> Lipoylprotein + NADH + H+ (R03815, EC 1.8.1.4). Catalysed by dihydrolipoyl dehydrogenase: BLTE_18680, lpdA.
4) From the substrate of step 2: Glycine + Tetrahydrofolate <=> Ammonia + 5,10-Methylenetetrahydrofolate. Glycine + Tetrahydrofolate + NAD+ <=> 5,10-Methylenetetrahydrofolate + Ammonia + CO2 + NADH + H+ (R01221, EC 1.4.1.27). Catalysed by glycine cleavage system P protein (glycine dehydrogenase) subunit 1: gcvPA; glycine cleavage system P protein (glycine dehydrogenase) subunit 2: gcvPB; dihydrolipoyl dehydrogenase: BLTE_18680, lpdA; glycine cleavage system T protein (aminomethyltransferase): BLTE_01690; glycine cleavage system H protein: gcvH (BLTE_01700).

Leucine biosynthesis, 2-oxoisovalerate => 2-oxoisocaproate (module M00432, complete in this genome):
1) 3-Methyl-2-oxobutanoic acid + Acetyl-CoA <=> alpha-Isopropylmalate. alpha-Isopropylmalate + CoA <=> Acetyl-CoA + 3-Methyl-2-oxobutanoic acid + H2O (R01213, EC 2.3.3.13). Catalysed by 2-isopropylmalate synthase: leuA (BLTE_00880), BLTE_11150.
2) alpha-Isopropylmalate => (2R,3S)-3-Isopropylmalate. alpha-Isopropylmalate <=> 2-Isopropylmaleate + H2O (R03968, EC 4.2.1.33). Catalysed by 3-isopropylmalate/(R)-2-methylmalate dehydratase large subunit: leuC2 (BLTE_34770); 3-isopropylmalate/(R)-2-methylmalate dehydratase small subunit: leuD (BLTE_33430). Then: (2R,3S)-3-Isopropylmalate <=> 2-Isopropylmaleate + H2O (R04001, EC 4.2.1.33). Catalysed by 3-isopropylmalate/(R)-2-methylmalate dehydratase large subunit: leuC2; 3-isopropylmalate/(R)-2-methylmalate dehydratase small subunit: leuD.
3) (2R,3S)-3-Isopropylmalate <=> 4-Methyl-2-oxopentanoate. (2R,3S)-3-Isopropylmalate + NAD+ <=> (2S)-2-Isopropyl-3-oxosuccinate + NADH + H+ (R04426, EC 1.1.1.85). Catalysed by 3-isopropylmalate dehydrogenase: leuB2 (BLTE_34110). Then: 4-Methyl-2-oxopentanoate + CO2 <=> (2S)-2-Isopropyl-3-oxosuccinate (R01652). Non-enzymatic.

Fatty acid biosynthesis, initiation (module M00082, complete in this genome):
1) Acetyl-CoA <=> Malonyl-CoA. ATP + Acetyl-CoA + HCO3- <=> ADP + Orthophosphate + Malonyl-CoA (R00742, EC 6.4.1.2). Catalysed by acetyl-CoA carboxylase, biotin carboxylase subunit: accC (BLTE_15580); acetyl-CoA carboxylase carboxyl transferase subunit alpha: accA (BLTE_00040); acetyl-CoA carboxylase carboxyl transferase subunit beta: accD (BLTE_29890); acetyl-CoA carboxylase biotin carboxyl carrier protein: accB_1 (BLTE_15570).
2) Malonyl-CoA <=> Malonyl-[acyl-carrier protein]. Malonyl-CoA + Acyl-carrier protein <=> CoA + Malonyl-[acyl-carrier protein] (R01626, EC 2.3.1.39). Catalysed by [acyl-carrier-protein] S-malonyltransferase: fabD (BLTE_26470).
3) From the substrate of step 1: Acetyl-CoA <=> Acetyl-[acyl-carrier protein]. Reaction R01624. No gene is listed for this step.
4) Acetyl-[acyl-carrier protein] + Malonyl-[acyl-carrier protein] <=> Acetoacetyl-[acp]. Reaction R04355 (fabB, fabF_1, BLTE_19830, fabF_2), as in step 1 of module M00083.
Alternative to steps 3-4: Acetyl-CoA + Malonyl-[acyl-carrier protein] <=> Acetoacetyl-[acp]. Acetyl-CoA + Malonyl-[acyl-carrier protein] <=> Acetoacetyl-[acp] + CoA + CO2 (R10707, EC 2.3.1.180). Catalysed by 3-oxoacyl-[acyl-carrier-protein] synthase III: fabH (BLTE_21140).

Pyruvate oxidation, pyruvate => acetyl-CoA (module M00307, complete in this genome):
1) Pyruvate + Thiamin diphosphate => 2-(alpha-Hydroxyethyl)thiamine diphosphate. Pyruvate + Thiamin diphosphate <=> 2-(alpha-Hydroxyethyl)thiamine diphosphate + CO2 (R00014, EC 1.2.4.1, 2.2.1.6). Catalysed by pyruvate dehydrogenase E1 component subunit alpha: pdhA2 (BLTE_18720); pyruvate dehydrogenase E1 component subunit beta: pdhB (BLTE_18710); acetolactate synthase I/II/III large subunit: BLTE_00730; acetolactate synthase I/III small subunit: ilvH.
2) 2-(alpha-Hydroxyethyl)thiamine diphosphate + Enzyme N6-(lipoyl)lysine <=> [Dihydrolipoyllysine-residue acetyltransferase] S-acetyldihydrolipoyllysine + Thiamin diphosphate (R03270, EC 1.2.4.1). Catalysed by pyruvate dehydrogenase E1 component subunit alpha: pdhA2; pyruvate dehydrogenase E1 component subunit beta: pdhB.
3) [Dihydrolipoyllysine-residue acetyltransferase] S-acetyldihydrolipoyllysine => Acetyl-CoA + Enzyme N6-(dihydrolipoyl)lysine. Acetyl-CoA + Enzyme N6-(dihydrolipoyl)lysine <=> CoA + [Dihydrolipoyllysine-residue acetyltransferase] S-acetyldihydrolipoyllysine (R02569, EC 2.3.1.12). Catalysed by pyruvate dehydrogenase E2 component (dihydrolipoyllysine-residue acetyltransferase): pdhC (BLTE_18700).
Alternative to steps 1-3: Pyruvate <=> Acetyl-CoA. Pyruvate + CoA + NAD+ <=> Acetyl-CoA + CO2 + NADH + H+ (R00209, EC 1.2.1.104). Catalysed by pyruvate dehydrogenase E1 component subunit alpha: pdhA2; pyruvate dehydrogenase E1 component subunit beta: pdhB; dihydrolipoyl dehydrogenase: BLTE_18680, lpdA; pyruvate dehydrogenase E2 component (dihydrolipoyllysine-residue acetyltransferase): pdhC. Alternatively: 2 Reduced ferredoxin + Acetyl-CoA + CO2 + 2 H+ <=> 2 Oxidized ferredoxin + Pyruvate + CoA (R01196, EC 1.2.7.1, 1.2.7.11). Catalysed by 2-oxoglutarate/2-oxoacid ferredoxin oxidoreductase subunit alpha: BLTE_03270, BLTE_14960; 2-oxoglutarate/2-oxoacid ferredoxin oxidoreductase subunit beta: korB, BLTE_14950; pyruvate-ferredoxin/flavodoxin oxidoreductase: BLTE_11770. Alternatively: Pyruvate + CoA + Oxidized flavodoxin <=> Acetyl-CoA + CO2 + Reduced flavodoxin (R10866, EC 1.2.8.1). Catalysed by pyruvate-ferredoxin/flavodoxin oxidoreductase: BLTE_11770.
4) Enzyme N6-(dihydrolipoyl)lysine <=> Enzyme N6-(lipoyl)lysine. Reaction R07618 (BLTE_18680, lpdA), as in step 6 of module M00009.

dTDP-L-Rha biosynthesis, Glc-1P => dTDP-L-Rha (module M00793, complete in this genome):
1) D-Glucose 1-phosphate <=> dTDP-glucose. dTTP + D-Glucose 1-phosphate <=> Diphosphate + dTDP-glucose (R02328, EC 2.7.7.24). Catalysed by glucose-1-phosphate thymidylyltransferase: rmlA (BLTE_21320).
2) dTDP-glucose <=> dTDP-4-oxo-6-deoxy-D-glucose. dTDP-glucose <=> dTDP-4-oxo-6-deoxy-D-glucose + H2O (R06513, EC 4.2.1.46). Catalysed by dTDP-glucose 4,6-dehydratase: rffG (BLTE_24730).
3) dTDP-4-oxo-6-deoxy-D-glucose <=> dTDP-4-dehydro-beta-L-rhamnose (R06514, EC 5.1.3.13). Catalysed by dTDP-4-dehydrorhamnose 3,5-epimerase: rfbC (BLTE_13780).
4) dTDP-4-dehydro-beta-L-rhamnose <=> dTDP-L-rhamnose. dTDP-L-rhamnose + NADP+ <=> dTDP-4-dehydro-beta-L-rhamnose + NADPH + H+ (R02777, EC 1.1.1.133). Catalysed by dTDP-4-dehydrorhamnose reductase: BLTE_13790.

Glycogen biosynthesis, glucose-1P => glycogen/starch (module M00854, complete in this genome):
1) D-Glucose 1-phosphate <=> UDP-glucose. UTP + D-Glucose 1-phosphate <=> Diphosphate + UDP-glucose (R00289, EC 2.7.7.9). Catalysed by UTP--glucose-1-phosphate uridylyltransferase: exoN2 (BLTE_22570).
2) UDP-glucose <=> Amylose. Reaction R00292. No gene is listed for this step.
3) From the substrate of step 1: D-Glucose 1-phosphate <=> ADP-glucose. ATP + D-Glucose 1-phosphate <=> Diphosphate + ADP-glucose (R00948, EC 2.7.7.27). Catalysed by glucose-1-phosphate adenylyltransferase: glgC (BLTE_33300).
4) ADP-glucose <=> Amylose. ADP-glucose + Amylose <=> ADP + Amylose (R02421, EC 2.4.1.21). Catalysed by starch synthase: glgA2 (BLTE_33310).
5) Amylose <=> Starch (R02110, EC 2.4.1.18). Catalysed by 1,4-alpha-glucan branching enzyme: glgB (BLTE_33290).

Lipoic acid biosynthesis, plants and bacteria, octanoyl-ACP => dihydrolipoyl-E2/H (module M00881, complete in this genome):
1) Octanoyl-[acp] <=> [Lipoyl-carrier protein E2]-N6-octanoyl-L-lysine. Octanoyl-[acp] + Lipoyl-carrier protein E2 <=> [Lipoyl-carrier protein E2]-N6-octanoyl-L-lysine + Acyl-carrier protein (R12427, EC 2.3.1.181). Catalysed by lipoyl(octanoyl) transferase: lipB (BLTE_17110).
2) [Lipoyl-carrier protein E2]-N6-octanoyl-L-lysine <=> Enzyme N6-(dihydrolipoyl)lysine. [Lipoyl-carrier protein E2]-N6-octanoyl-L-lysine + [Fe-S] cluster scaffold protein carrying a [4Fe-4S]2+ cluster + 2 S-Adenosyl-L-methionine + 2 Reduced [2Fe-2S] ferredoxin + 8 H+ <=> Enzyme N6-(dihydrolipoyl)lysine + [Fe-S] cluster scaffold protein + 2 Hydrogen sulfide + 4 Fe2+ + 2 L-Methionine + 2 5'-Deoxyadenosine + 2 Oxidized [2Fe-2S] ferredoxin (R12423, EC 2.8.1.8). Catalysed by lipoyl synthase: lipA1 (BLTE_18660).
3) From the substrate of step 1: Octanoyl-[acp] <=> [Glycine cleavage system H]-N6-octanoyl-L-lysine. Octanoyl-[acp] + Glycine cleavage system H <=> [Glycine cleavage system H]-N6-octanoyl-L-lysine + Acyl-carrier protein (R12428, EC 2.3.1.181). Catalysed by lipoyl(octanoyl) transferase: lipB.
4) [Glycine cleavage system H]-N6-octanoyl-L-lysine <=> Dihydrolipoylprotein. [Glycine cleavage system H]-N6-octanoyl-L-lysine + [Fe-S] cluster scaffold protein carrying a [4Fe-4S]2+ cluster + 2 S-Adenosyl-L-methionine + 2 Reduced [2Fe-2S] ferredoxin + 8 H+ <=> Dihydrolipoylprotein + [Fe-S] cluster scaffold protein + 2 Hydrogen sulfide + 4 Fe2+ + 2 L-Methionine + 2 5'-Deoxyadenosine + 2 Oxidized [2Fe-2S] ferredoxin (R12424, EC 2.8.1.8). Catalysed by lipoyl synthase: lipA1.

Thiamine salvage pathway, HMP/HET => TMP (module M00899, complete in this genome):
1) 5-(2-Hydroxyethyl)-4-methylthiazole <=> 4-Methyl-5-(2-phosphooxyethyl)thiazole. ATP + 5-(2-Hydroxyethyl)-4-methylthiazole <=> ADP + 4-Methyl-5-(2-phosphooxyethyl)thiazole (R04448, EC 2.7.1.50). Catalysed by hydroxyethylthiazole kinase: thiM (BLTE_32060).
2) New starting compound: 4-Amino-5-hydroxymethyl-2-methylpyrimidine <=> 4-Amino-2-methyl-5-(phosphooxymethyl)pyrimidine. ATP + 4-Amino-5-hydroxymethyl-2-methylpyrimidine <=> ADP + 4-Amino-2-methyl-5-(phosphooxymethyl)pyrimidine (R03471, EC 2.7.1.49). Catalysed by hydroxymethylpyrimidine/phosphomethylpyrimidine kinase: thiD (BLTE_32040).
3) 4-Amino-2-methyl-5-(phosphooxymethyl)pyrimidine <=> 4-Amino-5-hydroxymethyl-2-methylpyrimidine diphosphate. ATP + 4-Amino-2-methyl-5-(phosphooxymethyl)pyrimidine <=> ADP + 4-Amino-5-hydroxymethyl-2-methylpyrimidine diphosphate (R04509, EC 2.7.4.7). Catalysed by hydroxymethylpyrimidine/phosphomethylpyrimidine kinase: thiD.
4) 4-Amino-5-hydroxymethyl-2-methylpyrimidine diphosphate + 4-Methyl-5-(2-phosphooxyethyl)thiazole <=> Thiamin monophosphate. 4-Amino-5-hydroxymethyl-2-methylpyrimidine diphosphate + 4-Methyl-5-(2-phosphooxyethyl)thiazole <=> Diphosphate + Thiamin monophosphate (R03223, EC 2.5.1.3). Catalysed by thiamine-phosphate pyrophosphorylase: thiE_1 (BLTE_18790), thiE_2 (BLTE_32050), BLTE_34900.

Serine biosynthesis, glycerate-3P => serine (module M00020, complete in this genome):
1) 3-Phospho-D-glycerate <=> 3-Phosphonooxypyruvate. 3-Phospho-D-glycerate + NAD+ <=> 3-Phosphonooxypyruvate + NADH + H+ (R01513, EC 1.1.1.95). Catalysed by D-3-phosphoglycerate dehydrogenase / 2-oxoglutarate reductase: serA (BLTE_35790).
2) 3-Phosphonooxypyruvate <=> O-Phospho-L-serine. O-Phospho-L-serine + 2-Oxoglutarate <=> 3-Phosphonooxypyruvate + L-Glutamate (R04173, EC 2.6.1.52). Catalysed by phosphoserine aminotransferase: serC (BLTE_35780).
